Cofactor and Prosthetic Group Biosynthesis in an organism or community that the file does not name
Subsystem of workspaceTestingODEs (franciscozorrilla/Chalmers-iGEM2018), a genome-scale metabolic model of an organism or community that the file does not name. It holds 77 reactions.

1. 4-amino-4-deoxychorismate synthase, EC 2.6.1.85
   chorismate + L-Glutamine → 4-amino-4-deoxychorismate + L-Glutamate  (c_bth)

2. dihydrofolate synthase, EC 6.3.2.12, 6.3.2.17
   ATP + Dihydropteroate + L-Glutamate → ADP + 7,8-Dihydrofolate + Phosphate  (c_bth)

3. dihydrofolate reductase, EC 1.5.1.3
   7,8-Dihydrofolate + NADPH ⇌ NADP+ + 5,6,7,8-Tetrahydrofolate  (c_bth)

4. Glutamyl-tRNA synthetase, EC 6.1.1, 6.1.1.17, 6.1.1.24
   ATP + L-Glutamate → AMP + L-Glutamyl-tRNA(Glu) + Diphosphate  (c_bth)

5. O-Phospho-4-hydroxy-L-threonine:2-oxoglutarate aminotransferase, EC 2.6.1.52
   L-Glutamate + 2-Oxo-3-hydroxy-4-phosphobutanoate ⇌ 2-Oxoglutarate + O-Phospho-4-hydroxy-L-threonine  (c_bth)

6. 2-oxoglutarate decarboxylase, EC 4.1.1.71
   2-Oxoglutarate + Thiamine diphosphate → CO2 + Succinate semialdehyde-thiamin diphosphate anion  (c_bth)

7. 2-succinyl-6-hydroxy-2,4-cyclohexadiene 1-carboxylate synthase
   Isochorismate + Succinate semialdehyde-thiamin diphosphate anion → 2-Succinyl-6-hydroxy-2,4-cyclohexadiene-1-carboxylate + Pyruvate + Thiamine diphosphate  (c_bth)

8. 1-deoxy-D-xylulose 5-phosphate synthase, EC 2.2.1.7
   Glyceraldehyde 3-phosphate + Pyruvate → CO2 + 1-deoxy-D-xylulose 5-phosphate  (c_bth)

9. 1-deoxy-D-xylulose reductoisomerase, EC 1.1.1.267
   1-deoxy-D-xylulose 5-phosphate + NADPH → 2-C-methyl-D-erythritol 4-phosphate + NADP+  (c_bth)

10. 2-C-methyl-D-erythritol 4-phosphate cytidylyltransferase, EC 2.7.7.60
   2-C-methyl-D-erythritol 4-phosphate + CTP → 4-(cytidine 5'-diphospho)-2-C-methyl-D-erythritol + Diphosphate  (c_bth)

11. 4-(cytidine 5'-diphospho)-2-C-methyl-D-erythritol kinase, EC 2.7.1.148
   4-(cytidine 5'-diphospho)-2-C-methyl-D-erythritol + ATP → 2-phospho-4-(cytidine 5'-diphospho)-2-C-methyl-D-erythritol + ADP  (c_bth)

12. 2-C-methyl-D-erythritol 2,4-cyclodiphosphate synthase, EC 4.6.1.12
   2-phospho-4-(cytidine 5'-diphospho)-2-C-methyl-D-erythritol → 2-C-methyl-D-erythritol 2,4-cyclodiphosphate + CMP  (c_bth)

13. 2C-methyl-D-erythritol 2,4 cyclodiphosphate dehydratase
   2-C-methyl-D-erythritol 2,4-cyclodiphosphate + NADH → 1-hydroxy-2-methyl-2-(E)-butenyl 4-diphosphate + H2O + NAD+  (c_bth)

14. 1-hydroxy-2-methyl-2-(E)-butenyl 4-diphosphate reductase (dmpp), EC 1.17.1.2
   1-hydroxy-2-methyl-2-(E)-butenyl 4-diphosphate + NADH → Dimethylallyl diphosphate + H2O + NAD+  (c_bth)

15. 1-hydroxy-2-methyl-2-(E)-butenyl 4-diphosphate reductase (ipdp), EC 1.17.1.2
   1-hydroxy-2-methyl-2-(E)-butenyl 4-diphosphate + NADH → H2O + Isopentenyl diphosphate + NAD+  (c_bth)

16. Octaprenyl pyrophosphate synthase, EC 2.5.1.90
   Farnesyl diphosphate + 5 Isopentenyl diphosphate → all-trans-Octaprenyl diphosphate + 5 Diphosphate  (c_bth)

17. 1,4-dihydroxy-2-naphthoate octaprenyltransferase, EC 2.5.1.74
   1,4-Dihydroxy-2-naphthoate + all-trans-Octaprenyl diphosphate → 2-Demethylmenaquinol 8 + CO2 + Diphosphate  (c_bth)

18. S-adenosylmethione:2-demthylmenaquinole methyltransferase (menaquinone 8), EC 2.1.1.163
   2-Demethylmenaquinol 8 + S-Adenosyl-L-methionine → S-Adenosyl-L-homocysteine + Menaquinol 8  (c_bth)

19. Undecaprenyl diphosphate synthase, EC 2.5.1, 2.5.1.31, 2.5.1.
   Farnesyl diphosphate + 8 Isopentenyl diphosphate → 8 Diphosphate + Undecaprenyl diphosphate  (c_bth)

20. Pyridoxine 5'-phosphate synthase
   1-deoxy-D-xylulose 5-phosphate + NAD+ + O-Phospho-4-hydroxy-L-threonine → CO2 + 2 H2O + NADH + Pyridoxine 5'-phosphate + Phosphate  (c_bth)

21. pyridoxine 5'-phosphate oxidase, EC 1.4.3.5
   O2 + Pyridoxine 5'-phosphate → Hydrogen peroxide + Pyridoxal 5'-phosphate  (c_bth)

22. D-alanine transaminase
   D-Alanine + Pyridoxal 5'-phosphate → Pyridoxamine 5'-phosphate + Pyruvate  (c_bth)

23. pyridoxamine 5'-phosphate oxidase, EC 1.4.3.5
   H2O + O2 + Pyridoxamine 5'-phosphate → Hydrogen peroxide + Ammonium + Pyridoxal 5'-phosphate  (c_bth)

24. alanine transaminase
   L-Alanine + Pyridoxal 5'-phosphate → Pyridoxamine 5'-phosphate + Pyruvate  (c_bth)

25. thiazole phosphate synthesis
   ATP + L-Cysteine + 1-deoxy-D-xylulose 5-phosphate + L-Tyrosine → 4-Hydroxy-benzyl alcohol + 4-Methyl-5-(2-phosphoethyl)-thiazole + L-Alanine + AMP + CO2 + H2O + Diphosphate  (c_bth)

26. 8-amino-7-oxononanoate synthase, EC 2.3.1.47
   8-Amino-7-oxononanoate + CO2 + CoA ⇌ L-Alanine + Pimeloyl-CoA  (c_bth)

27. thiamine-phosphate diphosphorylase, EC 2.5.1.3
   2-Methyl-4-amino-5-hydroxymethylpyrimidine diphosphate + 4-Methyl-5-(2-phosphoethyl)-thiazole → Diphosphate + Thiamin monophosphate  (c_bth)

28. thiamine-phosphate kinase, EC 2.7.4.16
   ATP + Thiamin monophosphate → ADP + Thiamine diphosphate  (c_bth)

29. 4-Hydroxy-L-threonine synthase, EC 4.2.3, 4.2.3.1
   H2O + O-Phospho-4-hydroxy-L-threonine → 4-Hydroxy-L-threonine + Phosphate  (c_bth)

30. _4-aminobenzoate synthase, EC 4.1.3.38
   4-amino-4-deoxychorismate → 4-Aminobenzoate + Pyruvate  (c_bth)

31. dihydropteroate synthase, EC 2.5.1.15
   4-Aminobenzoate + 6-hydroxymethyl-dihydropterin pyrophosphate → Dihydropteroate + Diphosphate  (c_bth)

32. adenosylmethionine-8-amino-7-oxononanoate transaminase, EC 2.6.1.62
   S-Adenosyl-4-methylthio-2-oxobutanoate + 7,8-Diaminononanoate ⇌ 8-Amino-7-oxononanoate + S-Adenosyl-L-methionine  (c_bth)

33. 2-Octaprenyl-6-methoxy-benzoquinol methylase, EC 2.1.1.201
   2-Octaprenyl-6-methoxy-1,4-benzoquinol + S-Adenosyl-L-methionine → 2-Octaprenyl-3-methyl-6-methoxy- 1,4-benzoquinol + S-Adenosyl-L-homocysteine  (c_bth)

34. 4-amino-2-methyl-5-phosphomethylpyrimidine synthetase
   5-amino-1-(5-phospho-D-ribosyl)imidazole + H2O + NAD+ → 4-Amino-2-methyl-5-phosphomethylpyrimidine + 2 Formate + NADH  (c_bth)

35. phosphomethylpyrimidine kinase, EC 2.7.4.7
   4-Amino-2-methyl-5-phosphomethylpyrimidine + ATP → 2-Methyl-4-amino-5-hydroxymethylpyrimidine diphosphate + ADP  (c_bth)

36. aspartate 1-decarboxylase, EC 4.1.1.11, 4.1.1.15
   L-Aspartate → beta-Alanine + CO2  (c_bth)

37. pantothenate synthase, EC 6.3.2.1
   beta-Alanine + ATP + (R)-Pantoate → AMP + (R)-Pantothenate + Diphosphate  (c_bth)

38. L-aspartate oxidase
   L-Aspartate + Ubiquinone-8 → Iminoaspartate + Ubiquinol-8  (c_bth)

39. quinolinate synthase, EC 2.5.1.72
   Dihydroxyacetone phosphate + Iminoaspartate → 2 H2O + Phosphate + Quinolinate  (c_bth)

40. nicotinate-nucleotide diphosphorylase (carboxylating), EC 2.4.2.19
   5-Phospho-alpha-D-ribose 1-diphosphate + Quinolinate → CO2 + Nicotinate D-ribonucleotide + Diphosphate  (c_bth)

41. L-aspartate oxidase
   L-Aspartate + Menaquinone 8 → Iminoaspartate + Menaquinol 8  (c_bth)

42. L-aspartate oxidase, EC 1.5.99
   L-Aspartate + Fumarate → Iminoaspartate + Succinate  (c_bth)

43. L-aspartate oxidase, EC 1.4.3.16
   L-Aspartate + O2 → Hydrogen peroxide + Iminoaspartate  (c_bth)

44. 3,4-Dihydroxy-2-butanone-4-phosphate synthase, EC 4.1.99.12
   D-Ribulose 5-phosphate → 3,4-dihydroxy-2-butanone 4-phosphate + Formate  (c_bth)

45. riboflavin synthase, EC 2.5.1.78, 2.5.1.9
   4-(1-D-Ribitylamino)-5-aminouracil + 3,4-dihydroxy-2-butanone 4-phosphate → 6,7-Dimethyl-8-(1-D-ribityl)lumazine + 2 H2O + Phosphate  (c_bth)

46. riboflavin synthase, EC 2.5.1.9
   2 6,7-Dimethyl-8-(1-D-ribityl)lumazine → 4-(1-D-Ribitylamino)-5-aminouracil + Riboflavin  (c_bth)

47. riboflavin kinase, EC 2.7.1.26
   ATP + Riboflavin → ADP + FMN  (c_bth)

48. FMN adenylyltransferase, EC 2.7.7.2
   ATP + FMN → FAD + Diphosphate  (c_bth)

49. dethiobiotin synthase, EC 6.3.3.3
   ATP + CO2 + 7,8-Diaminononanoate → ADP + Dethiobiotin + Phosphate  (c_bth)

50. diaminohydroxyphosphoribosylaminopryrimidine deaminase (25drapp), EC 3.5.4.26
   2,5-Diamino-6-(ribosylamino)-4-(3H)-pyrimidinone 5'-phosphate + H2O → 5-Amino-6-(5'-phosphoribosylamino)uracil + Ammonium  (c_bth)

51. 5-amino-6-(5-phosphoribosylamino)uracil reductase, EC 1.1.1.193
   5-Amino-6-(5'-phosphoribosylamino)uracil + NADPH → 5-Amino-6-(5'-phosphoribitylamino)uracil + NADP+  (c_bth)

52. 1-Deoxy-D-xylulose kinase, EC 2.7.1
   ATP + 1-deoxy-D-xylulose → ADP + 1-deoxy-D-xylulose 5-phosphate  (c_bth)

53. GDP diphosphokinase, EC 2.7.6.5
   ATP + GDP → AMP + Guanosine 3',5'-bis(diphosphate)  (c_bth)

54. guanosine-3',5'-bis(diphosphate) 3'-diphosphatase, EC 3.1.7.2
   H2O + Guanosine 3',5'-bis(diphosphate) → GDP + Diphosphate  (c_bth)

55. GTP cyclohydrolase I, EC 3.5.4.16
   GTP + H2O → 2-Amino-4-hydroxy-6-(erythro-1,2,3-trihydroxypropyl)dihydropteridine triphosphate + Formate  (c_bth)

56. Dihydroneopterin triphosphate pyrophosphatase, EC 3.6.1.67
   2-Amino-4-hydroxy-6-(erythro-1,2,3-trihydroxypropyl)dihydropteridine triphosphate + H2O → Diphosphate + Dihydroneopterin monophosphate  (c_bth)

57. Dihydroneopterin monophosphate dephosphorylase, EC 3.6.1, 3.6.1.-
   H2O + Dihydroneopterin monophosphate → Phosphate + Dihydroneopterin  (c_bth)

58. dihydroneopterin aldolase
   Dihydroneopterin → 6-hydroxymethyl dihydropterin + Glycolaldehyde  (c_bth)

59. 6-hydroxymethyl-dihydropterin pyrophosphokinase, EC 2.7.6.3
   ATP + 6-hydroxymethyl dihydropterin → 6-hydroxymethyl-dihydropterin pyrophosphate + AMP  (c_bth)

60. GTP diphosphokinase, EC 2.7.6.5
   ATP + GTP → AMP + Guanosine 3'-diphosphate 5'-triphosphate  (c_bth)

61. hydroxymethylpyrimidine kinase (ATP), EC 2.7.1.49
   4-Amino-5-hydroxymethyl-2-methylpyrimidine + ATP → 4-Amino-2-methyl-5-phosphomethylpyrimidine + ADP  (c_bth)

62. Isochorismate Synthase
   chorismate → Isochorismate  (c_bth)

63. 3-methyl-2-oxobutanoate hydroxymethyltransferase, EC 2.1.2.11
   3-Methyl-2-oxobutanoate + H2O + 5,10-Methylenetetrahydrofolate → 2-Dehydropantoate + 5,6,7,8-Tetrahydrofolate  (c_bth)

64. 2-dehydropantoate 2-reductase, EC 1.1.1.169
   2-Dehydropantoate + NADPH → NADP+ + (R)-Pantoate  (c_bth)

65. NAD diphosphatase, EC 3.6.1.22, 3.6.1.9
   H2O + NAD+ → AMP + NMN  (c_bth)

66. nicotinamide-nucleotide adenylyltransferase, EC 2.7.7.1, 2.7.7.18
   ATP + NMN → NAD+ + Diphosphate  (c_bth)

67. NAD kinase, EC 2.7.1.23
   ATP + NAD+ → ADP + NADP+  (c_bth)

68. nicotinic acid mononucleotide pyrophosphorylase, EC 6.3.4.21
   ATP + H2O + Nicotinate + 5-Phospho-alpha-D-ribose 1-diphosphate → ADP + Nicotinate D-ribonucleotide + Phosphate + Diphosphate  (c_bth)

69. naphthoate synthase, EC 4.1.3.36
   O-Succinylbenzoyl-CoA → CoA + 1,4-Dihydroxy-2-naphthoate  (c_bth)

70. Erythronate 4-phosphate (4per) dehydrogenase, EC 1.1.1.290
   NADH + 2-Oxo-3-hydroxy-4-phosphobutanoate ⇌ 4-Phospho-D-erythronate + NAD+  (c_bth)

71. Erythrose 4-phosphate dehydrogenase, EC 1.2.1.72
   D-Erythrose 4-phosphate + H2O + NAD+ ⇌ 4-Phospho-D-erythronate + NADH  (c_bth)

72. phosphopantothenate-cysteine ligase, EC 6.3.2.5
   D-4'-Phosphopantothenate + CTP + L-Cysteine → N-((R)-4-Phosphopantothenoyl)-L-cysteine + CMP + Diphosphate  (c_bth)

73. phosphopantothenoylcysteine decarboxylase, EC 4.1.1.36
   N-((R)-4-Phosphopantothenoyl)-L-cysteine → CO2 + Pantetheine 4'-phosphate  (c_bth)

74. pantetheine-phosphate adenylyltransferase, EC 2.7.7.3
   ATP + Pantetheine 4'-phosphate → Dephospho-CoA + Diphosphate  (c_bth)

75. pyridoxamine kinase, EC 2.7.1.35
   ATP + Pyridoxamine → ADP + Pyridoxamine 5'-phosphate  (c_bth)

76. pyridoxal kinase, EC 2.7.1.35
   ATP + Pyridoxal → ADP + Pyridoxal 5'-phosphate  (c_bth)

77. pyridoxine kinase, EC 2.7.1.35
   ATP + Pyridoxine → ADP + Pyridoxine 5'-phosphate  (c_bth)